One subsystem of Model Exported from COBRA Toolbox (ckitti/igem18.edinburghog), a genome-scale metabolic model of Escherichia coli str. K-12 substr. MG1655: 13 reactions and 16 genes.

reaction | equation | compartment | EC | gene rule | PMID
4-(2-Aminoethyl)-1,2-benzenediol:oxygen oxidoreductase(deaminating)(flavin-containing) | Dopamine + H2O + O2 → 3,4-Dihydroxyphenylacetaldehyde + Hydrogen peroxide + Ammonium | periplasm | 1.4.3.21, 1.4.3.4, 1.4.9.2 | gabT | -
Allantoinase | Allantoin + H2O → Allantoate + H+ | cytoplasm | 3.5.2.5 | dtpA | -
Cyanate aminohydrolase | Cyanate + 3 H+ + Bicarbonate → 2 CO2 + Ammonium | cytoplasm | 4.2.1.104 | oppF | -
NADH:flavorubredoxin oxidoreductase | H+ + Nicotinamide adenine dinucleotide - reduced + 2 Nitric oxide → H2O + Nitrous oxide + Nicotinamide adenine dinucleotide | cytoplasm | 1.7.1.14 | citF and citE | -
Nitrate reductase (Ubiquinol-8) | Nitrate [periplasm] + Ubiquinol-8 [cytoplasm] → H2O [periplasm] + Nitrite [periplasm] + Ubiquinone-8 [cytoplasm] | several | - | glgB and prpC and thiF and kefB and glgX | -
Nitrite Reductase (Ubiquinole-8, periplasm) | 2 H+ [periplasm] + Nitrite [periplasm] + 3 Ubiquinol-8 [cytoplasm] → 2 H2O [periplasm] + Ammonium [periplasm] + 3 Ubiquinone-8 [cytoplasm] | several | - | nupC and aroC and fadI and pnuC | -
Nitrite Reductase (Menaquinole-8, periplasm) | 2 H+ [periplasm] + 3 Menaquinol 8 [cytoplasm] + Nitrite [periplasm] → 2 H2O [periplasm] + 3 Menaquinone 8 [cytoplasm] + Ammonium [periplasm] | several | - | nupC and aroC and fadI and pnuC | -
Nitrate reductase (Menaquinol-8) (periplasm) | Menaquinol 8 [cytoplasm] + Nitrate [periplasm] → H2O [periplasm] + Menaquinone 8 [cytoplasm] + Nitrite [periplasm] | several | 1.7.99.4 | glgB and prpC and thiF | -
Nitric oxide dioxygenase | Nicotinamide adenine dinucleotide - reduced + 2 Nitric oxide + 2 O2 → H+ + Nicotinamide adenine dinucleotide + 2 Nitrate | cytoplasm | 1.14.12.17 | dsbC | -
Nitric oxide dioxygenase | Nicotinamide adenine dinucleotide phosphate - reduced + 2 Nitric oxide + 2 O2 → H+ + Nicotinamide adenine dinucleotide phosphate + 2 Nitrate | cytoplasm | 1.14.12.17 | dsbC | -
Phenethylamine oxidase | H2O + O2 + Phenethylamine → Hydrogen peroxide + Ammonium + Phenylacetaldehyde | periplasm | 1.4.3.21, 1.4.3.22, 1.4.3.4 | gabT | -
Tyramine:oxygen oxidoreductase(deaminating)(flavin-containing) (periplasm) | H2O + O2 + Tyramine → 4-Hydroxyphenylacetaldehyde + Hydrogen peroxide + Ammonium | periplasm | 1.4.3.21, 1.4.3.22, 1.4.3.4 | gabT | -
Ureidoglycolate hydrolase | H2O + 2 H+ + (-)-Ureidoglycolate → CO2 + Glyoxylate + 2 Ammonium | cytoplasm | 3.5.1.116, 3.5.3.19 | astE | -

Subsystem: Nitrogen Metabolism